One subsystem of Path2Models BMID000000141245, a genome-scale metabolic model of Acidilobus saccharovorans (strain DSM 16705 / VKM B-2471 / 345-15): 16 reactions and 9 genes.
The model assigns no subsystems; reactions are grouped by the KEGG pathway of their KEGG reaction, so a group may be only a fragment of its pathway. Arrows are two-way because the pipeline did not curate directions.

- H(+) + H2O + 4-Imidazolone-5-propanoate <=> H(+) + N-formimidoyl-L-glutamate(1-) in the intracellular. 4-imidazolone-5-propanoate amidohydrolase (EC 3.5.2.7), encoded by hutI or MetaCyc_GH9G_592_MONOMER. KEGG R02288.
- H(+) + 4-Imidazolone-5-propanoate <=> H(+) + H2O + trans-urocanate in the intracellular. 4,5-Dihydro-4-oxo-5-imidazolepropanoate hydro-lyase (EC 4.2.1.49), encoded by ASAC_RS02940 or MetaCyc_GH9G_596_MONOMER. KEGG R02914.
- NH4(+) + trans-urocanate <=> L-histidine zwitterion in the intracellular. L-histidine ammonia-lyase (urocanate-forming) (EC 4.3.1.3), encoded by ASAC_RS02925 or MetaCyc_GH9G_593_MONOMER. KEGG R01168.
- H2O + L-histidinal + NAD(+) <=> 2 H(+) + NADH(2-) + L-histidine zwitterion in the intracellular. L-histidinal:NAD+ oxidoreductase (EC 1.1.1.23), no gene assigned. KEGG R01163.
- 2 H(+) + NADH(2-) + imidazole-4-acetate <=> imidazole-4-acetaldehyde + H2O + NAD(+) in the intracellular. Imidazole acetaldehyde:NAD+ oxidoreductase (EC 1.2.1.3), encoded by MetaCyc_GH9G_765_MONOMER or MetaCyc_GH9G_804_MONOMER. KEGG R04065.
- H(+) + NADH(2-) + L-histidinal <=> L-histidinol(1+) + NAD(+) in the intracellular. L-Histidinol:NAD+ oxidoreductase (EC 1.1.1.23), no gene assigned. KEGG R03012.
- L-histidinol(1+) + phosphate <=> L-histidinol phosphate(1-) + H2O in the intracellular. L-Histidinol-phosphate phosphohydrolase (EC 3.1.3.15), no gene assigned. KEGG R03013.
- 3-(imidazol-4-yl)-2-oxopropyl phosphate(2-) + L-glutamate <=> L-histidinol phosphate(1-) + 2-oxoglutarate in the intracellular. 5-Amino-2-oxopentanoate:2-oxoglutarate aminotransferase (EC 2.6.1.9), encoded by MetaCyc_GH9G_147_MONOMER. KEGG R03243.
- H(+) + H2O + 4-oxoglutaramate <=> H(+) + NH4(+) + 2-oxoglutarate in the intracellular. R00270, no gene assigned. KEGG R00270.
- H(+) + H2O + 4-Imidazolone-5-propanoate <=> H(+) + formyl-isoglutamine in the intracellular. R04282, no gene assigned. KEGG R04282.
- ATP + 5-phosphoribosyl diphosphate <=> diphosphate(3-) + 1-(5-phospho-D-ribosyl)-ATP in the intracellular. 1-(5-phospho-D-ribosyl)-ATP:diphosphate phospho-alpha-D-ribosyl-transferase (EC 2.4.2.17), no gene assigned. KEGG R01071.
- H(+) + diphosphate(3-) + 1-(5-phosphoribosyl)-5'-AMP <=> 1-(5-phospho-D-ribosyl)-ATP + H2O in the intracellular. Phosphoribosyl-ATP pyrophosphohydrolase (EC 3.6.1.31), no gene assigned. KEGG R04035.
- 1-(5-phospho-D-ribosyl)-5-[(5-phospho-D-ribosylamino)methylideneamino]imidazole-4-carboxamide(4-) <=> 1-(5-phosphoribosyl)-5'-AMP + H2O in the intracellular. 1-(5-phospho-D-ribosyl)-AMP 1,6-hydrolase (EC 3.5.4.19), no gene assigned. KEGG R04037.
- 1-(5-phospho-D-ribosyl)-5-[(5-phospho-D-ribosylamino)methylideneamino]imidazole-4-carboxamide(4-) <=> 5-[(5-phospho-1-deoxy-D-ribulos-1-ylimino)methylamino]-1-(5-phospho-D-ribosyl)imidazole-4-carboxamide in the intracellular. N-(5'-Phospho-D-ribosylformimino)-5-amino-1- (5''-phospho-D-ribosyl)-4-imidazolecarboxamide ketol-isomerase (EC 5.3.1.16), no gene assigned. KEGG R04640.
- H(+) + D-erythro-1-(imidazol-4-yl)glycerol 3-phosphate(2-) + 5-amino-1-(5-phospho-D-ribosyl)imidazole-4-carboxamide(2-) + L-glutamate <=> 5-[(5-phospho-1-deoxy-D-ribulos-1-ylimino)methylamino]-1-(5-phospho-D-ribosyl)imidazole-4-carboxamide + L-glutamine zwitterion in the intracellular. R04558 (EC 2.4.2.-, 4.1.3.-), no gene assigned. KEGG R04558.
- 3-(imidazol-4-yl)-2-oxopropyl phosphate(2-) + H2O <=> D-erythro-1-(imidazol-4-yl)glycerol 3-phosphate(2-) in the intracellular. D-erythro-1-(Imidazol-4-yl)glycerol 3-phosphate hydro-lyase (EC 4.2.1.19), no gene assigned. KEGG R03457.

Genes: hutI, MetaCyc_GH9G_592_MONOMER, ASAC_RS02940, MetaCyc_GH9G_596_MONOMER, ASAC_RS02925, MetaCyc_GH9G_593_MONOMER, MetaCyc_GH9G_765_MONOMER, MetaCyc_GH9G_804_MONOMER, MetaCyc_GH9G_147_MONOMER

Subsystem: Histidine metabolism